iFF708 (Sophlechim/Modelagem-in-silico-de-plataformas-microbianas-em-escala-gen-mica): Cysteine metabolism
Organism: Saccharomyces cerevisiae S288C
10 reactions and 9 genes.

reaction | equation | compartment | EC | gene rule | PMID
Sulfate adenylyltransferase | sulfate_H2O4S + ATP_C10H16N5O13P3 → 5'-adenylyl sulfate_C10H14N5O10PS + diphosphate_H4O7P2 | cytosol | 2.7.7.4 | MET3 | -
ADP-sulfurylase | sulfate_H2O4S + ADP_C10H15N5O10P2 ⇌ 5'-adenylyl sulfate_C10H14N5O10PS + phosphate_H3O4P | cytosol | 2.7.7.5 | APA1 | -
Adenylyl-sulfate kinase | 5'-adenylyl sulfate_C10H14N5O10PS + ATP_C10H16N5O13P3 → 3'-phospho-5'-adenylyl sulfate_C10H15N5O13P2S + ADP_C10H15N5O10P2 | cytosol | 2.7.1.25 | MET14 | -
Phosphoadenosine phosphosulfate reductase | thioredoxin dithiol_C6H9NO2S2R2 + 3'-phospho-5'-adenylyl sulfate_C10H15N5O13P2S → adenosine 3',5'-bisphosphate_C10H15N5O10P2 + thioredoxin disulfide_C6H7NO2S2R2 + sulfite_H2O3S | cytosol | 1.8.4.8 | MET16 | -
3'(2'),5'-bisphosphate nucleotidase | adenosine 3',5'-bisphosphate_C10H15N5O10P2 → phosphate_H3O4P + AMP_C10H14N5O7P | cytosol | 3.1.3.7 | MET22 | -
Sulfite reductase [NADPH] subunit beta | 3 NADPH_C21H30N7O17P3 + sulfite_H2O3S ⇌ H2S_H2S + 3 NADP(+)_C21H28N7O17P3 | cytosol | 1.8.1.2 | MET5 | -
Putative cysteine synthase | H2S_H2S + O-acetyl-L-serine_C5H9NO4 → L-cysteine_C3H7NO2S + acetate_C2H4O2 | cytosol | 2.5.1.47 | MCY1 | -
Sulfite reductase [NADPH] flavoprotein component | 3 NADPH_C21H30N7O17P3 + sulfite_H2O3S ⇌ H2S_H2S + 3 NADP(+)_C21H28N7O17P3 | cytosol | 1.8.1.2 | MET10 | -
Homoserine O-acetyltransferase | acetyl-CoA_C23H38N7O17P3S + L-homoserine_C4H9NO3 ⇌ O-acetyl-L-homoserine_C6H11NO4 + coenzyme A_C21H36N7O16P3S | cytosol | 2.3.1.31 | MET2 | -
Serine transacetylase | L-serine_C3H7NO3 + acetyl-CoA_C23H38N7O17P3S → O-acetyl-L-serine_C5H9NO4 + coenzyme A_C21H36N7O16P3S | cytosol | 2.3.1.30 | - | -